One subsystem of 46228.0 (lanl/friendlyNets), a genome-scale metabolic model of [Ruminococcus] lactaris: 13 reactions and 18 genes.
The model file names no subsystems; reactions are grouped by the subsystem or pathway that their identifiers have in BiGG, VMH, KEGG or MetaCyc, so a group may be only a fragment of its pathway.

1. ATP:oxaloacetate carboxy-lyase (transphosphorylating;phosphoenolpyruvate-forming), EC 4.1.1.49
   Oxaloacetate + ATP => CO2 + Phosphoenolpyruvate + ADP  (cytosol)
   Genes: WP_118212881.1

2. 2-phospho-D-glycerate hydro-lyase (phosphoenolpyruvate-forming), EC 4.2.1.11
   2-Phospho-D-glycerate <=> H2O + Phosphoenolpyruvate  (cytosol)
   Genes: WP_270187455.1 or WP_226969410.1

3. D-Glyceraldehyde-3-phosphate:NAD+ oxidoreductase(phosphorylating), EC 1.2.1.12, 1.2.1.59
   NAD + Phosphate + Glyceraldehyde3-phosphate <=> 1,3-Bisphospho-D-glycerate + NADH + H+  (cytosol)
   Genes: WP_005609211.1

4. ATP:3-phospho-D-glycerate 1-phosphotransferase, EC 2.7.2.3
   ATP + 3-Phosphoglycerate <=> ADP + 1,3-Bisphospho-D-glycerate  (cytosol)
   Genes: WP_270187337.1

5. beta-D-Glucose 6-phosphate ketol-isomerase, EC 5.3.1.9
   beta-D-Glucose 6-phosphate <=> D-fructose-6-phosphate  (cytosol)
   Genes: WP_023921414.1

6. (S)-Lactate:NAD+ oxidoreductase, EC 1.1.1.27
   NAD + L-Lactate <=> NADH + Pyruvate + H+  (cytosol)
   Genes: WP_270187934.1 or WP_005608655.1

7. ATP:pyruvate 2-O-phosphotransferase, EC 2.7.1.40
   ATP + Pyruvate => ADP + Phosphoenolpyruvate + H+  (cytosol)
   Genes: WP_117688771.1

8. pyruvate:thiamin diphosphate acetaldehydetransferase (decarboxylating), EC 1.2.4.1, 2.2.1.6, 4.1.1.1
   Pyruvate + TPP + H+ => 2-Hydroxyethyl-ThPP + CO2  (cytosol)
   Genes: (WP_005611826.1 or WP_044904990.1) and (WP_005610175.1 or WP_117688563.1)

9. D-glyceraldehyde-3-phosphate aldose-ketose-isomerase, EC 5.3.1.1
   Glyceraldehyde3-phosphate <=> Glycerone-phosphate  (cytosol)
   Genes: WP_005609213.1

10. 2-Phospho-D-glycerate 2,3-phosphomutase, EC 5.4.2.1, 5.4.2.11, 5.4.2.12
   2-Phospho-D-glycerate <=> 3-Phosphoglycerate  (cytosol)
   Genes: WP_044939991.1

11. Ethanol:NAD+ oxidoreductase, EC 1.1.1.1, 1.1.1.71
   Ethanol + NAD <=> NADH + H+ + Acetaldehyde  (cytosol)
   Genes: WP_023921935.1

12. Acetaldehyde:NAD+ oxidoreductase, EC 1.2.1.3, 1.2.1.5
   H2O + NAD + Acetaldehyde => NADH + Acetate + 2 H+  (cytosol)
   Genes: WP_270187906.1

13. D-glucose 1-epimerase, EC 5.1.3.3
   D-Glucose <=> beta-D-Glucose  (cytosol)
   Genes: WP_023923045.1

Genes: WP_118212881.1, WP_117688771.1, WP_005609211.1, WP_270187906.1, WP_023921414.1, WP_270187934.1, WP_005608655.1, WP_005609213.1, WP_270187337.1, WP_044939991.1, WP_023921935.1, WP_005611826.1, WP_044904990.1, WP_005610175.1, WP_117688563.1, WP_270187455.1, WP_226969410.1, WP_023923045.1

Subsystem: Glycolysis / Gluconeogenesis